Fatty acid degradation in Xylanimonas cellulosilytica (strain DSM 15894 / CECT 5975 / LMG 20990 / XIL07)
Subsystem of Path2Models BMID000000140395, a genome-scale metabolic model of Xylanimonas cellulosilytica (strain DSM 15894 / CECT 5975 / LMG 20990 / XIL07). It holds 18 reactions and 16 genes.
The model assigns no subsystems; reactions are grouped by the KEGG pathway of their KEGG reaction, so a group may be only a fragment of its pathway. Arrows are two-way because the pipeline did not curate directions.

1. butanoyl-CoA:acetyl-CoA C-butanoyltransferase (MNXR343_i), EC 2.3.1.155, 2.3.1.16, 2.3.1.9
   CoA + 3-oxohexanoyl-CoA ⇌ acetyl-CoA(4-) + butanoyl-CoA  (intracellular)
   Genes: Xcel_2107 or Xcel_3073 or Xcel_3113 or Xcel_1892

2. Hexanoyl-CoA:acetyl-CoA C-acyltransferase (MNXR344_i), EC 2.3.1.155, 2.3.1.16, 2.3.1.9
   CoA + 3-oxooctanoyl-CoA ⇌ acetyl-CoA(4-) + hexanoyl-CoA  (intracellular)
   Genes: Xcel_1892

3. Octanoyl-CoA:acetyl-CoA C-acyltransferase (MNXR345_i), EC 2.3.1.155, 2.3.1.16, 2.3.1.9
   CoA + 3-oxodecanoyl-CoA ⇌ acetyl-CoA(4-) + octanoyl-CoA(4-)  (intracellular)
   Genes: Xcel_1892

4. Decanoyl-CoA:acetyl-CoA C-acyltransferase (MNXR346_i), EC 2.3.1.155, 2.3.1.16, 2.3.1.9
   CoA + 3-oxolauroyl-CoA ⇌ acetyl-CoA(4-) + decanoyl-CoA  (intracellular)
   Genes: Xcel_1892

5. Lauroyl-CoA:acetyl-CoA C-acyltransferase (MNXR347_i), EC 2.3.1.155, 2.3.1.16, 2.3.1.9
   CoA + 3-oxotetradecanoyl-CoA ⇌ acetyl-CoA(4-) + lauroyl-CoA(4-)  (intracellular)
   Genes: Xcel_1892

6. myristoyl-CoA:acetylCoA C-myristoyltransferase (MNXR348_i), EC 2.3.1.155, 2.3.1.16, 2.3.1.9
   CoA + 3-oxopalmitoyl-CoA(4-) ⇌ acetyl-CoA(4-) + myristoyl-CoA(4-)  (intracellular)
   Genes: Xcel_1892

7. Acetyl-CoA:acetyl-CoA C-acetyltransferase (MNXR341_i), EC 2.3.1.16, 2.3.1.9
   CoA + acetoacetyl-CoA(4-) ⇌ 2 acetyl-CoA(4-)  (intracellular)
   Genes: Xcel_2107 or Xcel_3073 or Xcel_3113

8. Tetradecanoyl-CoA:(acceptor) 2,3-oxidoreductase (MNXR54965_i), EC 1.3.3.6, 1.3.8.7, 1.3.8.8, 1.3.8.9, 1.3.99.-, 1.3.99.13, 1.3.99.3
   H(+) + myristoyl-CoA(4-) + FAD ⇌ H(+) + FADH2 + trans-tetradec-2-enoyl-CoA  (intracellular)
   Genes: Xcel_3111

9. Lauroyl-CoA:(acceptor) 2,3-oxidoreductase (MNXR54964_i), EC 1.3.3.6, 1.3.8.7, 1.3.8.8, 1.3.99.-, 1.3.99.13, 1.3.99.3
   H(+) + lauroyl-CoA(4-) + FAD ⇌ H(+) + FADH2 + trans-dodec-2-enoyl-CoA(4-)  (intracellular)
   Genes: Xcel_3111

10. Decanoyl-CoA:(acceptor) 2,3-oxidoreductase (MNXR54963_i), EC 1.3.3.6, 1.3.8.7, 1.3.8.8, 1.3.99.-, 1.3.99.13, 1.3.99.3
   H(+) + FADH2 + trans-dec-2-enoyl-CoA ⇌ H(+) + decanoyl-CoA + FAD  (intracellular)
   Genes: Xcel_3111

11. Octanoyl-CoA:oxygen 2-oxidoreductase (MNXR54962_i), EC 1.3.3.6, 1.3.8.7, 1.3.8.8, 1.3.99.-, 1.3.99.13, 1.3.99.3
   H(+) + octanoyl-CoA(4-) + FAD ⇌ H(+) + FADH2 + trans-oct-2-enoyl-CoA  (intracellular)
   Genes: Xcel_3111

12. Hexanoyl-CoA:(acceptor) 2,3-oxidoreductase (MNXR54961_i), EC 1.3.3.6, 1.3.8.1, 1.3.8.7, 1.3.8.8, 1.3.99.-, 1.3.99.13, 1.3.99.2, 1.3.99.3
   H(+) + FADH2 + trans-hex-2-enoyl-CoA ⇌ H(+) + hexanoyl-CoA + FAD  (intracellular)
   Genes: Xcel_3111

13. Butanoyl-CoA:oxygen 2-oxidoreductase (MNXR54960_i), EC 1.3.3.6, 1.3.8.1, 1.3.8.7, 1.3.99.-, 1.3.99.2, 1.3.99.3
   H(+) + crotonoyl-CoA(4-) + FADH2 ⇌ H(+) + butanoyl-CoA + FAD  (intracellular)
   Genes: Xcel_3111

14. Glutaryl-CoA:(acceptor) 2,3-oxidoreductase (decarboxylating) (MNXR55598_i), EC 1.3.8.6, 1.3.99.7
   H(+) + CO(2) + crotonoyl-CoA(4-) + FADH2 ⇌ 2 H(+) + glutaryl-CoA(5-) + FAD  (intracellular)
   Genes: Xcel_0223

15. Palmitate:CoA ligase (AMP-forming) (MNXR2003_i), EC 6.2.1.12, 6.2.1.3
   diphosphate(3-) + AMP + palmitoyl-CoA ⇌ palmitate + CoA + ATP  (intracellular)
   Genes: Xcel_1122 or Xcel_1973 or Xcel_2003

16. Palmitoyl-CoA:oxygen 2-oxidoreductase (MNXR54966_i), EC 1.3.3.6, 1.3.8.7, 1.3.8.8, 1.3.8.9, 1.3.99.-, 1.3.99.13, 1.3.99.3
   H(+) + palmitoyl-CoA + FAD ⇌ H(+) + FADH2 + (E)-hexadec-2-enoyl-CoA  (intracellular)
   Genes: Xcel_3111

17. primary_alcohol:NAD+ oxidoreductase (MNXR5765_i), EC 1.1.1.1, 1.1.1.71
   H(+) + NADH(2-) + aldehyde ⇌ NAD(+) + a primary alcohol  (intracellular)
   Genes: Xcel_2405 or MetaCyc_GHA2_905_MONOMER

18. Aldehyde:NAD+ oxidoreductase (MNXR5569_i), EC 1.2.1.3, 1.2.1.5
   H2O + aldehyde + NAD(+) ⇌ 2 H(+) + NADH(2-) + fatty acid anion  (intracellular)
   Genes: Xcel_0913 or MetaCyc_GHA2_707_MONOMER or MetaCyc_GHA2_931_MONOMER or MetaCyc_GHA2_1254_MONOMER or MetaCyc_GHA2_2666_MONOMER

Genes: Xcel_2107, Xcel_3073, Xcel_3113, Xcel_1892, Xcel_2405, MetaCyc_GHA2_905_MONOMER, Xcel_0223, Xcel_0913, MetaCyc_GHA2_707_MONOMER, MetaCyc_GHA2_931_MONOMER, MetaCyc_GHA2_1254_MONOMER, MetaCyc_GHA2_2666_MONOMER, Xcel_1122, Xcel_1973, Xcel_2003, Xcel_3111